Psychrobacter_sp_A36_bc80_testmultiplegenomes (TheMEMOLab/SalmonMicrobialGenomeAtlas_SMGA): Pentose phosphate pathway
Organism: an organism or community that the file does not name
9 reactions and 13 genes.
The model file names no subsystems; reactions are grouped by the subsystem or pathway that their identifiers have in BiGG, VMH, KEGG or MetaCyc, so a group may be only a fragment of its pathway.

- ATP + D-Ribose => H+ + ADP + Alpha-D-Ribose 5-phosphate in the cytosol. ATP D ribose 5 phosphotransferase (EC 2.7.1.15), encoded by Psychrobacter_sp._A36_bc80__testmultiplegenomes.RAST.CDS.1255.
- ATP + Alpha-D-Ribose 5-phosphate <=> H+ + AMP + 5-Phospho-alpha-D-ribose 1-diphosphate in the cytosol. ATP D ribose 5 phosphate diphosphotransferase (EC 2.7.6.1), encoded by Psychrobacter_sp._A36_bc80__testmultiplegenomes.RAST.CDS.346.
- Alpha-D-Ribose 5-phosphate <=> D-Ribulose 5-phosphate in the cytosol. D ribose 5 phosphate aldose ketose isomerase (EC 5.3.1.6), encoded by Psychrobacter_sp._A36_bc80__testmultiplegenomes.RAST.CDS.2782.
- D-Ribulose 5-phosphate <=> D-Xylulose 5-phosphate in the cytosol. D Ribulose 5 phosphate 3 epimerase (EC 5.1.3.1), encoded by Psychrobacter_sp._A36_bc80__testmultiplegenomes.RAST.CDS.1542 or Psychrobacter_sp._A36_bc80__testmultiplegenomes.RAST.CDS.1543.
- Glyceraldehyde 3-phosphate + Sedoheptulose 7-phosphate <=> Alpha-D-Ribose 5-phosphate + D-Xylulose 5-phosphate in the cytosol. Sedoheptulose 7 phosphate D glyceraldehyde 3 phosphate glycolaldehyde transferase (EC 2.2.1.1), encoded by Psychrobacter_sp._A36_bc80__testmultiplegenomes.RAST.CDS.1758 or Psychrobacter_sp._A36_bc80__testmultiplegenomes.RAST.CDS.1759 or Psychrobacter_sp._A36_bc80__testmultiplegenomes.RAST.CDS.1757 or Psychrobacter_sp._A36_bc80__testmultiplegenomes.RAST.CDS.1756.
- H2O + D Glucono 1 5 lactone => H+ + D-Gluconate in the cytosol. D Glucono 1 5 lactone lactonohydrolase (EC 3.1.1.17), encoded by Psychrobacter_sp._A36_bc80__testmultiplegenomes.RAST.CDS.3377.
- ATP + D-Gluconate => H+ + ADP + 6-Phospho-D-gluconate in the cytosol. ATP D Gluconate 6 phosphotransferase (EC 2.7.1.12), encoded by Psychrobacter_sp._A36_bc80__testmultiplegenomes.RAST.CDS.2587.
- Glyceraldehyde 3-phosphate + Sedoheptulose 7-phosphate <=> D-Fructose 6-phosphate + D-Erythrose 4-phosphate in the cytosol. sedoheptulose 7 phosphate D glyceraldehyde 3 phosphate glyceronetransferase (EC 2.2.1.2), encoded by Psychrobacter_sp._A36_bc80__testmultiplegenomes.RAST.CDS.2416 or Psychrobacter_sp._A36_bc80__testmultiplegenomes.RAST.CDS.2415.
- H+ + ADP + 2-Deoxy-D-ribose 5-phosphate <=> ATP + Deoxyribose in the cytosol. R02750 (EC 2.7.1.15), encoded by Psychrobacter_sp._A36_bc80__testmultiplegenomes.RAST.CDS.1255.